One subsystem of 2702.94 (emmamglass/bacterialvaginosis_interactions), a genome-scale metabolic model of Gardnerella vaginalis: 3 reactions and 3 genes.
The model file names no subsystems; reactions are grouped by the subsystem or pathway that their identifiers have in BiGG, VMH, KEGG or MetaCyc, so a group may be only a fragment of its pathway.
Gene identifiers with a prefix, such as actt:DDD63_04455, appear to be sequence matches in KEGG and can belong to other species.

reaction | equation | compartment | EC | gene rule | PMID
5,10-methylenetetrahydromethanopterin:glycine hydroxymethyltransferase | H4MPT + L-Serine <=> 5,10-Methylenetetrahydromethanopterin + H2O + Glycine | cytosol | 2.1.2.-, 2.1.2.1 | actt:DDD63_04455 | -
Fructose-Bisphosphate Aldolase, Putative | Glycerone-phosphate + Glyceraldehyde3-phosphate <=> D-fructose-1,6-bisphosphate | cytosol | 4.1.2.13 | bla:BLA_0119 | -
S-FORMYLGLUTATHIONE-HYDROLASE-RXN | S-Formylglutathione + H2O <=> GSH + Formate + H+ | cytosol | 3.1.2.12 | spir:CWM47_01430 | -

Subsystem: Methane metabolism